One subsystem of Listeria_monocytogenes_SLCC_7179 (opencobra/cobratoolbox), a genome-scale metabolic model of Listeria monocytogenes: 9 reactions and 6 genes.

1. myo-inositol 1-phosphatase, EC 3.1.3.25
   H2O + 1D-myo-inositol 1-phosphate(2-) -> phosphate + myo-inositol  (cytosol)
   Genes: 879090.7.peg.1052

2. inositol 2 dehydrogenase, EC 1.1.1.18
   NAD+ + myo-inositol -> H+ + 2-Inosose + NADH  (cytosol)
   Genes: 879090.7.peg.2142

3. 2-Inosose dehydratase, EC 4.2.1.44
   2-Inosose -> H2O + D-2,3-Diketo 4-deoxy-epi-inositol  (cytosol)
   Genes: 879090.7.peg.2145

4. D-2,3-Diketo 4-deoxy-epi-inositol dehydratase, EC 3.7.1
   H2O + D-2,3-Diketo 4-deoxy-epi-inositol -> H+ + 2-deoxy-5-keto-D-gluconic acid  (cytosol)
   Genes: 879090.7.peg.379

5. 5-deoxy-glucuronate isomerase (EC 5.3.1.-)
   5-Deoxy glucuronic acid <-> 2-deoxy-5-keto-D-gluconic acid  (cytosol)
   Genes: 879090.7.peg.377

6. 2-Deoxy-5-Keto-D-gluconate kinase, EC 2.7.1.92
   2-deoxy-5-keto-D-gluconic acid + ATP -> H+ + ADP + 6-phosphonato-5-dehydro-2-deoxy-D-gluconate(3-)  (cytosol)
   Genes: 879090.7.peg.377 and 879090.7.peg.378

7. D-2,3-Dikety 4-deoxy-epi-inisitol dehydratase
   H2O + D-2,3-Diketo 4-deoxy-epi-inositol -> H+ + 5-Deoxy glucuronic acid  (cytosol)
   Genes: 879090.7.peg.379

8. myo-inositol 3-phosphatase, EC 3.1.3.25
   H2O + 1D-myo-inositol 3-phosphate(2-) -> phosphate + myo-inositol  (cytosol)
   Genes: 879090.7.peg.1052

9. myo-inositol 4-phosphatase, EC 3.1.3.25
   H2O + 1D-myo-inositol 4-phosphate(2-) -> phosphate + myo-inositol  (cytosol)
   Genes: 879090.7.peg.1052

Subsystem: Inositol phosphate metabolism